Chondroitin sulfate degradation in Homo sapiens
Subsystem of ecModel (SysBioChalmers/EnzymeConstrained_humanModels), a genome-scale metabolic model of Homo sapiens. It holds 104 reactions and 13 genes.

reaction | equation | compartment | EC | gene rule | PMID
HMR_7501 | chondroitin sulfate A (GalNAc4S-GlcA) proteoglycan + H2O => L-serine + chondroitin sulfate A (GalNAc4S-GlcA), free chain | lysosome | - | - | -
(No1) | chondroitin sulfate A (GalNAc4S-GlcA), free chain [lysosome] + H2O [lysosome] + 3.0799e-06 prot_P15848 [extracellular] => chondroitin sulfate A (GalNAc4S-GlcA), degradation product 1 [lysosome] + H+ [lysosome] + sulfate [lysosome] | several | - | ARSB | -
(arm) | chondroitin sulfate A (GalNAc4S-GlcA), degradation product 1 + H2O => pmet_HMR_7504 | lysosome | - | HEXB or HEXD or HEXA | -
(No1) | 2.0032e-07 prot_P07686 [extracellular] + pmet_HMR_7504 [lysosome] => chondroitin sulfate A (GalNAc4S-GlcA), degradation product 2 [lysosome] + N-acetylgalactosamine [lysosome] | several | - | HEXB | -
(No1) | chondroitin sulfate A (GalNAc4S-GlcA), degradation product 2 [lysosome] + H2O [lysosome] + 1.0064e-06 prot_P08236 [extracellular] => chondroitin sulfate A (GalNAc4S-GlcA), degradation product 3 [lysosome] + glucuronate [lysosome] | several | - | GUSB | -
(No1) | chondroitin sulfate A (GalNAc4S-GlcA), degradation product 3 [lysosome] + H2O [lysosome] + 3.0799e-06 prot_P15848 [extracellular] => chondroitin sulfate A (GalNAc4S-GlcA), degradation product 4 [lysosome] + H+ [lysosome] + sulfate [lysosome] | several | - | ARSB | -
(arm) | chondroitin sulfate A (GalNAc4S-GlcA), degradation product 4 + H2O => pmet_HMR_7507 | lysosome | - | HEXB or HYAL2 or HEXD or HYAL3 or HEXA | -
(No1) | 2.0032e-07 prot_P07686 [extracellular] + pmet_HMR_7507 [lysosome] => chondroitin sulfate A (GalNAc4S-GlcA), degradation product 5 [lysosome] + N-acetylgalactosamine [lysosome] | several | - | HEXB | -
(No2) | 2.0966e-06 prot_Q12891 [extracellular] + pmet_HMR_7507 [lysosome] => chondroitin sulfate A (GalNAc4S-GlcA), degradation product 5 [lysosome] + N-acetylgalactosamine [lysosome] | several | - | HYAL2 | -
(No3) | 2.0032e-07 prot_Q8WVB3 [extracellular] + pmet_HMR_7507 [lysosome] => chondroitin sulfate A (GalNAc4S-GlcA), degradation product 5 [lysosome] + N-acetylgalactosamine [lysosome] | several | - | HEXD | -
(No4) | 2.0966e-06 prot_O43820 [extracellular] + pmet_HMR_7507 [lysosome] => chondroitin sulfate A (GalNAc4S-GlcA), degradation product 5 [lysosome] + N-acetylgalactosamine [lysosome] | several | - | HYAL3 | -
(No5) | 2.0032e-07 prot_P06865 [extracellular] + pmet_HMR_7507 [lysosome] => chondroitin sulfate A (GalNAc4S-GlcA), degradation product 5 [lysosome] + N-acetylgalactosamine [lysosome] | several | - | HEXA | -
(No2) | 2.0032e-07 prot_Q8WVB3 [extracellular] + pmet_HMR_7504 [lysosome] => chondroitin sulfate A (GalNAc4S-GlcA), degradation product 2 [lysosome] + N-acetylgalactosamine [lysosome] | several | - | HEXD | -
(No3) | 2.0032e-07 prot_P06865 [extracellular] + pmet_HMR_7504 [lysosome] => chondroitin sulfate A (GalNAc4S-GlcA), degradation product 2 [lysosome] + N-acetylgalactosamine [lysosome] | several | - | HEXA | -
(arm) | chondroitin sulfate A (GalNAc4S-GlcA), free chain + 2 H2O => pmet_HMR_7503 | lysosome | - | HEXB or HYAL2 or HEXD or HYAL3 or HEXA | -
(No1) | 2.0032e-07 prot_P07686 [extracellular] + pmet_HMR_7503 [lysosome] => chondroitin sulfate A (GalNAc4S-GlcA), degradation product 2 [lysosome] + H+ [lysosome] + N-acetylgalactosamine [lysosome] + sulfate [lysosome] | several | - | HEXB | -
(No2) | pmet_HMR_7503 [lysosome] + 2.0966e-06 prot_Q12891 [extracellular] => chondroitin sulfate A (GalNAc4S-GlcA), degradation product 2 [lysosome] + H+ [lysosome] + N-acetylgalactosamine [lysosome] + sulfate [lysosome] | several | - | HYAL2 | -
(No3) | 2.0032e-07 prot_Q8WVB3 [extracellular] + pmet_HMR_7503 [lysosome] => chondroitin sulfate A (GalNAc4S-GlcA), degradation product 2 [lysosome] + H+ [lysosome] + N-acetylgalactosamine [lysosome] + sulfate [lysosome] | several | - | HEXD | -
(No4) | pmet_HMR_7503 [lysosome] + 2.0966e-06 prot_O43820 [extracellular] => chondroitin sulfate A (GalNAc4S-GlcA), degradation product 2 [lysosome] + H+ [lysosome] + N-acetylgalactosamine [lysosome] + sulfate [lysosome] | several | - | HYAL3 | -
(No5) | 2.0032e-07 prot_P06865 [extracellular] + pmet_HMR_7503 [lysosome] => chondroitin sulfate A (GalNAc4S-GlcA), degradation product 2 [lysosome] + H+ [lysosome] + N-acetylgalactosamine [lysosome] + sulfate [lysosome] | several | - | HEXA | -
HMR_7513 | chondroitin sulfate B - dermatan sulfate (IdoA2S-GalNAc4S) proteoglycan + H2O => L-serine + chondroitin sulfate B - dermatan sulfate (IdoA2S-GalNAc4S), free chain | lysosome | - | - | -
(No1) | chondroitin sulfate B - dermatan sulfate (IdoA2S-GalNAc4S), free chain [lysosome] + H2O [lysosome] + 3.0799e-06 prot_P15848 [extracellular] => chondroitin sulfate B - dermatan sulfate (IdoA2S-GalNAc4S), degradation product 1 [lysosome] + H+ [lysosome] + sulfate [lysosome] | several | - | ARSB | -
(arm) | chondroitin sulfate B - dermatan sulfate (IdoA2S-GalNAc4S), degradation product 1 + H2O => pmet_HMR_7516 | lysosome | - | HEXB or HEXD or HEXA | -
(No1) | 2.0032e-07 prot_P07686 [extracellular] + pmet_HMR_7516 [lysosome] => chondroitin sulfate B - dermatan sulfate (IdoA2S-GalNAc4S), degradation product 2 [lysosome] + N-acetylgalactosamine [lysosome] | several | - | HEXB | -
(No1) | chondroitin sulfate B - dermatan sulfate (IdoA2S-GalNAc4S), degradation product 2 [lysosome] + H2O [lysosome] + 1.2569e-06 prot_P22304 [extracellular] => chondroitin sulfate B - dermatan sulfate (IdoA2S-GalNAc4S), degradation product 3 [lysosome] + H+ [lysosome] + sulfate [lysosome] | several | - | IDS | -
(No1) | chondroitin sulfate B - dermatan sulfate (IdoA2S-GalNAc4S), degradation product 3 [lysosome] + H2O [lysosome] + 0.00033467 prot_P35475 [extracellular] => chondroitin sulfate A (GalNAc4S-GlcA), degradation product 3 [lysosome] + L-iduronic acid [lysosome] | several | - | IDUA | -
(No2) | 2.0032e-07 prot_Q8WVB3 [extracellular] + pmet_HMR_7516 [lysosome] => chondroitin sulfate B - dermatan sulfate (IdoA2S-GalNAc4S), degradation product 2 [lysosome] + N-acetylgalactosamine [lysosome] | several | - | HEXD | -
(No3) | 2.0032e-07 prot_P06865 [extracellular] + pmet_HMR_7516 [lysosome] => chondroitin sulfate B - dermatan sulfate (IdoA2S-GalNAc4S), degradation product 2 [lysosome] + N-acetylgalactosamine [lysosome] | several | - | HEXA | -
(arm) | chondroitin sulfate B - dermatan sulfate (IdoA2S-GalNAc4S), free chain + 2 H2O => pmet_HMR_7515 | lysosome | - | HEXB or HYAL2 or HEXD or HYAL3 or HEXA | -
(No1) | 2.0032e-07 prot_P07686 [extracellular] + pmet_HMR_7515 [lysosome] => chondroitin sulfate B - dermatan sulfate (IdoA2S-GalNAc4S), degradation product 2 [lysosome] + H+ [lysosome] + N-acetylgalactosamine [lysosome] + sulfate [lysosome] | several | - | HEXB | -
(No2) | 2.0966e-06 prot_Q12891 [extracellular] + pmet_HMR_7515 [lysosome] => chondroitin sulfate B - dermatan sulfate (IdoA2S-GalNAc4S), degradation product 2 [lysosome] + H+ [lysosome] + N-acetylgalactosamine [lysosome] + sulfate [lysosome] | several | - | HYAL2 | -
(No3) | 2.0032e-07 prot_Q8WVB3 [extracellular] + pmet_HMR_7515 [lysosome] => chondroitin sulfate B - dermatan sulfate (IdoA2S-GalNAc4S), degradation product 2 [lysosome] + H+ [lysosome] + N-acetylgalactosamine [lysosome] + sulfate [lysosome] | several | - | HEXD | -
(No4) | 2.0966e-06 prot_O43820 [extracellular] + pmet_HMR_7515 [lysosome] => chondroitin sulfate B - dermatan sulfate (IdoA2S-GalNAc4S), degradation product 2 [lysosome] + H+ [lysosome] + N-acetylgalactosamine [lysosome] + sulfate [lysosome] | several | - | HYAL3 | -
(No5) | 2.0032e-07 prot_P06865 [extracellular] + pmet_HMR_7515 [lysosome] => chondroitin sulfate B - dermatan sulfate (IdoA2S-GalNAc4S), degradation product 2 [lysosome] + H+ [lysosome] + N-acetylgalactosamine [lysosome] + sulfate [lysosome] | several | - | HEXA | -
HMR_7525 | chondroitin sulfate C (GalNAc6S-GlcA) proteoglycan + H2O => L-serine + chondroitin sulfate C (GalNAc6S-GlcA), free chain | lysosome | - | - | -
(No1) | chondroitin sulfate C (GalNAc6S-GlcA), free chain [lysosome] + H2O [lysosome] + 1.5632e-07 prot_P16278 [extracellular] + 1.5632e-07 prot_P10619 [extracellular] + 1.5632e-07 prot_Q99519 [extracellular] + 1.5632e-07 prot_P34059 [extracellular] => chondroitin sulfate C (GalNAc6S-GlcA), degradation product 1 [lysosome] + H+ [lysosome] + sulfate [lysosome] | several | - | CTSA and GALNS and GLB1 and NEU1 | -
(arm) | chondroitin sulfate C (GalNAc6S-GlcA), degradation product 1 + H2O => pmet_HMR_7528 | lysosome | - | HEXB or HEXD or HEXA | -
(No1) | 2.0032e-07 prot_P07686 [extracellular] + pmet_HMR_7528 [lysosome] => chondroitin sulfate C (GalNAc6S-GlcA), degradation product 2 [lysosome] + N-acetylgalactosamine [lysosome] | several | - | HEXB | -
(No1) | chondroitin sulfate C (GalNAc6S-GlcA), degradation product 2 [lysosome] + H2O [lysosome] + 1.0064e-06 prot_P08236 [extracellular] => chondroitin sulfate C (GalNAc6S-GlcA), degradation product 3 [lysosome] + glucuronate [lysosome] | several | - | GUSB | -
(No1) | chondroitin sulfate C (GalNAc6S-GlcA), degradation product 3 [lysosome] + H2O [lysosome] + 1.5632e-07 prot_P16278 [extracellular] + 1.5632e-07 prot_P10619 [extracellular] + 1.5632e-07 prot_Q99519 [extracellular] + 1.5632e-07 prot_P34059 [extracellular] => chondroitin sulfate C (GalNAc6S-GlcA), degradation product 4 [lysosome] + H+ [lysosome] + sulfate [lysosome] | several | - | CTSA and GALNS and GLB1 and NEU1 | -
(arm) | chondroitin sulfate C (GalNAc6S-GlcA), degradation product 4 + H2O => pmet_HMR_7532 | lysosome | - | HEXB or HEXD or HEXA | -
(No1) | 2.0032e-07 prot_P07686 [extracellular] + pmet_HMR_7532 [lysosome] => chondroitin sulfate C (GalNAc6S-GlcA), degradation product 5 [lysosome] + N-acetylgalactosamine [lysosome] | several | - | HEXB | -
(No2) | 2.0032e-07 prot_Q8WVB3 [extracellular] + pmet_HMR_7532 [lysosome] => chondroitin sulfate C (GalNAc6S-GlcA), degradation product 5 [lysosome] + N-acetylgalactosamine [lysosome] | several | - | HEXD | -
(No3) | 2.0032e-07 prot_P06865 [extracellular] + pmet_HMR_7532 [lysosome] => chondroitin sulfate C (GalNAc6S-GlcA), degradation product 5 [lysosome] + N-acetylgalactosamine [lysosome] | several | - | HEXA | -
(arm) | chondroitin sulfate C (GalNAc6S-GlcA), degradation product 3 + 2 H2O => pmet_HMR_7531 | lysosome | - | HEXB or HEXD or HEXA | -
(No1) | 2.0032e-07 prot_P07686 [extracellular] + pmet_HMR_7531 [lysosome] => chondroitin sulfate C (GalNAc6S-GlcA), degradation product 5 [lysosome] + H+ [lysosome] + N-acetylgalactosamine [lysosome] + sulfate [lysosome] | several | - | HEXB | -
(No2) | 2.0032e-07 prot_Q8WVB3 [extracellular] + pmet_HMR_7531 [lysosome] => chondroitin sulfate C (GalNAc6S-GlcA), degradation product 5 [lysosome] + H+ [lysosome] + N-acetylgalactosamine [lysosome] + sulfate [lysosome] | several | - | HEXD | -
(No3) | 2.0032e-07 prot_P06865 [extracellular] + pmet_HMR_7531 [lysosome] => chondroitin sulfate C (GalNAc6S-GlcA), degradation product 5 [lysosome] + H+ [lysosome] + N-acetylgalactosamine [lysosome] + sulfate [lysosome] | several | - | HEXA | -
(No2) | 2.0032e-07 prot_Q8WVB3 [extracellular] + pmet_HMR_7528 [lysosome] => chondroitin sulfate C (GalNAc6S-GlcA), degradation product 2 [lysosome] + N-acetylgalactosamine [lysosome] | several | - | HEXD | -
(No3) | 2.0032e-07 prot_P06865 [extracellular] + pmet_HMR_7528 [lysosome] => chondroitin sulfate C (GalNAc6S-GlcA), degradation product 2 [lysosome] + N-acetylgalactosamine [lysosome] | several | - | HEXA | -
(arm) | chondroitin sulfate C (GalNAc6S-GlcA), free chain + 2 H2O => pmet_HMR_7527 | lysosome | - | HEXB or HEXD or HEXA | -
(No1) | 2.0032e-07 prot_P07686 [extracellular] + pmet_HMR_7527 [lysosome] => chondroitin sulfate C (GalNAc6S-GlcA), degradation product 2 [lysosome] + H+ [lysosome] + N-acetylgalactosamine [lysosome] + sulfate [lysosome] | several | - | HEXB | -
(No2) | 2.0032e-07 prot_Q8WVB3 [extracellular] + pmet_HMR_7527 [lysosome] => chondroitin sulfate C (GalNAc6S-GlcA), degradation product 2 [lysosome] + H+ [lysosome] + N-acetylgalactosamine [lysosome] + sulfate [lysosome] | several | - | HEXD | -
(No3) | 2.0032e-07 prot_P06865 [extracellular] + pmet_HMR_7527 [lysosome] => chondroitin sulfate C (GalNAc6S-GlcA), degradation product 2 [lysosome] + H+ [lysosome] + N-acetylgalactosamine [lysosome] + sulfate [lysosome] | several | - | HEXA | -
HMR_7541 | chondroitin sulfate D (GlcNAc6S-GlcA2S) proteoglycan + H2O => L-serine + chondroitin sulfate D (GlcNAc6S-GlcA2S), free chain | lysosome | - | - | -
(No1) | chondroitin sulfate D (GlcNAc6S-GlcA2S), free chain [lysosome] + H2O [lysosome] + 1.5632e-07 prot_P16278 [extracellular] + 1.5632e-07 prot_P10619 [extracellular] + 1.5632e-07 prot_Q99519 [extracellular] + 1.5632e-07 prot_P34059 [extracellular] => chondroitin sulfate D (GlcNAc6S-GlcA2S), degradation product 1 [lysosome] + H+ [lysosome] + sulfate [lysosome] | several | - | CTSA and GALNS and GLB1 and NEU1 | -
(arm) | chondroitin sulfate D (GlcNAc6S-GlcA2S), degradation product 1 + H2O => pmet_HMR_7544 | lysosome | - | HEXB or HEXD or HEXA | -
(No1) | 2.0032e-07 prot_P07686 [extracellular] + pmet_HMR_7544 [lysosome] => chondroitin sulfate D (GlcNAc6S-GlcA2S), degradation product 2 [lysosome] + N-acetylgalactosamine [lysosome] | several | - | HEXB | -
HMR_7545 | chondroitin sulfate D (GlcNAc6S-GlcA2S), degradation product 2 + H2O => chondroitin sulfate D (GlcNAc6S-GlcA2S), degradation product 3 + H+ + sulfate | lysosome | - | - | -
(No1) | chondroitin sulfate D (GlcNAc6S-GlcA2S), degradation product 3 [lysosome] + H2O [lysosome] + 1.0064e-06 prot_P08236 [extracellular] => chondroitin sulfate D (GlcNAc6S-GlcA2S), degradation product 4 [lysosome] + glucuronate [lysosome] | several | - | GUSB | -
(No1) | chondroitin sulfate D (GlcNAc6S-GlcA2S), degradation product 4 [lysosome] + H2O [lysosome] + 1.5632e-07 prot_P16278 [extracellular] + 1.5632e-07 prot_P10619 [extracellular] + 1.5632e-07 prot_Q99519 [extracellular] + 1.5632e-07 prot_P34059 [extracellular] => chondroitin sulfate D (GlcNAc6S-GlcA2S), degradation product 5 [lysosome] + H+ [lysosome] + sulfate [lysosome] | several | - | CTSA and GALNS and GLB1 and NEU1 | -
(arm) | chondroitin sulfate D (GlcNAc6S-GlcA2S), degradation product 5 + H2O => pmet_HMR_7549 | lysosome | - | HEXB or HEXD or HEXA | -
(No1) | 2.0032e-07 prot_P07686 [extracellular] + pmet_HMR_7549 [lysosome] => chondroitin sulfate D (GlcNAc6S-GlcA2S), degradation product 6 [lysosome] + N-acetylgalactosamine [lysosome] | several | - | HEXB | -
(No2) | 2.0032e-07 prot_Q8WVB3 [extracellular] + pmet_HMR_7549 [lysosome] => chondroitin sulfate D (GlcNAc6S-GlcA2S), degradation product 6 [lysosome] + N-acetylgalactosamine [lysosome] | several | - | HEXD | -
(No3) | 2.0032e-07 prot_P06865 [extracellular] + pmet_HMR_7549 [lysosome] => chondroitin sulfate D (GlcNAc6S-GlcA2S), degradation product 6 [lysosome] + N-acetylgalactosamine [lysosome] | several | - | HEXA | -
(arm) | chondroitin sulfate D (GlcNAc6S-GlcA2S), degradation product 4 + 2 H2O => pmet_HMR_7548 | lysosome | - | HEXB or HEXD or HEXA | -
(No1) | 2.0032e-07 prot_P07686 [extracellular] + pmet_HMR_7548 [lysosome] => chondroitin sulfate D (GlcNAc6S-GlcA2S), degradation product 6 [lysosome] + H+ [lysosome] + N-acetylgalactosamine [lysosome] + sulfate [lysosome] | several | - | HEXB | -
(No2) | 2.0032e-07 prot_Q8WVB3 [extracellular] + pmet_HMR_7548 [lysosome] => chondroitin sulfate D (GlcNAc6S-GlcA2S), degradation product 6 [lysosome] + H+ [lysosome] + N-acetylgalactosamine [lysosome] + sulfate [lysosome] | several | - | HEXD | -
(No3) | 2.0032e-07 prot_P06865 [extracellular] + pmet_HMR_7548 [lysosome] => chondroitin sulfate D (GlcNAc6S-GlcA2S), degradation product 6 [lysosome] + H+ [lysosome] + N-acetylgalactosamine [lysosome] + sulfate [lysosome] | several | - | HEXA | -
(No2) | 2.0032e-07 prot_Q8WVB3 [extracellular] + pmet_HMR_7544 [lysosome] => chondroitin sulfate D (GlcNAc6S-GlcA2S), degradation product 2 [lysosome] + N-acetylgalactosamine [lysosome] | several | - | HEXD | -
(No3) | 2.0032e-07 prot_P06865 [extracellular] + pmet_HMR_7544 [lysosome] => chondroitin sulfate D (GlcNAc6S-GlcA2S), degradation product 2 [lysosome] + N-acetylgalactosamine [lysosome] | several | - | HEXA | -
(arm) | chondroitin sulfate D (GlcNAc6S-GlcA2S), free chain + 2 H2O => pmet_HMR_7543 | lysosome | - | HEXB or HEXD or HEXA | -
(No1) | 2.0032e-07 prot_P07686 [extracellular] + pmet_HMR_7543 [lysosome] => chondroitin sulfate D (GlcNAc6S-GlcA2S), degradation product 2 [lysosome] + H+ [lysosome] + N-acetylgalactosamine [lysosome] + sulfate [lysosome] | several | - | HEXB | -
(No2) | 2.0032e-07 prot_Q8WVB3 [extracellular] + pmet_HMR_7543 [lysosome] => chondroitin sulfate D (GlcNAc6S-GlcA2S), degradation product 2 [lysosome] + H+ [lysosome] + N-acetylgalactosamine [lysosome] + sulfate [lysosome] | several | - | HEXD | -
(No3) | 2.0032e-07 prot_P06865 [extracellular] + pmet_HMR_7543 [lysosome] => chondroitin sulfate D (GlcNAc6S-GlcA2S), degradation product 2 [lysosome] + H+ [lysosome] + N-acetylgalactosamine [lysosome] + sulfate [lysosome] | several | - | HEXA | -
HMR_7557 | chondroitin sulfate E (GalNAc4,6diS-GlcA) proteoglycan + H2O => L-serine + chondroitin sulfate E (GalNAc4,6diS-GlcA), free chain | lysosome | - | - | -
(No1) | chondroitin sulfate E (GalNAc4,6diS-GlcA), free chain [lysosome] + H2O [lysosome] + 3.0799e-06 prot_P15848 [extracellular] => chondroitin sulfate E (GalNAc4,6diS-GlcA), degradation product 1 [lysosome] + H+ [lysosome] + sulfate [lysosome] | several | - | ARSB | -
(No1) | chondroitin sulfate E (GalNAc4,6diS-GlcA), degradation product 1 [lysosome] + H2O [lysosome] + 1.5632e-07 prot_P16278 [extracellular] + 1.5632e-07 prot_P10619 [extracellular] + 1.5632e-07 prot_Q99519 [extracellular] + 1.5632e-07 prot_P34059 [extracellular] => chondroitin sulfate E (GalNAc4,6diS-GlcA), degradation product 2 [lysosome] + H+ [lysosome] + sulfate [lysosome] | several | - | CTSA and GALNS and GLB1 and NEU1 | -
(arm) | chondroitin sulfate E (GalNAc4,6diS-GlcA), degradation product 2 + H2O => pmet_HMR_7561 | lysosome | - | HEXB or HEXD or HEXA | -
(No1) | 2.0032e-07 prot_P07686 [extracellular] + pmet_HMR_7561 [lysosome] => chondroitin sulfate E (GalNAc4,6diS-GlcA), degradation product 3 [lysosome] + N-acetylgalactosamine [lysosome] | several | - | HEXB | -
(No1) | chondroitin sulfate E (GalNAc4,6diS-GlcA), degradation product 3 [lysosome] + H2O [lysosome] + 1.0064e-06 prot_P08236 [extracellular] => chondroitin sulfate E (GalNAc4,6diS-GlcA), degradation product 4 [lysosome] + glucuronate [lysosome] | several | - | GUSB | -
(arm) | chondroitin sulfate E (GalNAc4,6diS-GlcA), degradation product 4 + 3 H2O => pmet_HMR_7563 | lysosome | - | HEXB or HEXD or HEXA | -
(No1) | 2.0032e-07 prot_P07686 [extracellular] + pmet_HMR_7563 [lysosome] => chondroitin sulfate E (GalNAc4,6diS-GlcA), degradation product 7 [lysosome] + 2 H+ [lysosome] + N-acetylgalactosamine [lysosome] + 2 sulfate [lysosome] | several | - | HEXB | -
(No2) | 2.0032e-07 prot_Q8WVB3 [extracellular] + pmet_HMR_7563 [lysosome] => chondroitin sulfate E (GalNAc4,6diS-GlcA), degradation product 7 [lysosome] + 2 H+ [lysosome] + N-acetylgalactosamine [lysosome] + 2 sulfate [lysosome] | several | - | HEXD | -
(No3) | 2.0032e-07 prot_P06865 [extracellular] + pmet_HMR_7563 [lysosome] => chondroitin sulfate E (GalNAc4,6diS-GlcA), degradation product 7 [lysosome] + 2 H+ [lysosome] + N-acetylgalactosamine [lysosome] + 2 sulfate [lysosome] | several | - | HEXA | -
(No1) | chondroitin sulfate E (GalNAc4,6diS-GlcA), degradation product 4 [lysosome] + H2O [lysosome] + 3.0799e-06 prot_P15848 [extracellular] => chondroitin sulfate E (GalNAc4,6diS-GlcA), degradation product 5 [lysosome] + H+ [lysosome] + sulfate [lysosome] | several | - | ARSB | -
(arm) | chondroitin sulfate E (GalNAc4,6diS-GlcA), degradation product 5 + H2O => pmet_HMR_7565 | lysosome | - | CTSA or HYAL2 or GALNS or GLB1 or HYAL3 | -
(No1) | 1.5632e-07 prot_P10619 [extracellular] + pmet_HMR_7565 [lysosome] => chondroitin sulfate E (GalNAc4,6diS-GlcA), degradation product 6 [lysosome] + H+ [lysosome] + sulfate [lysosome] | several | - | CTSA | -
(arm) | chondroitin sulfate E (GalNAc4,6diS-GlcA), degradation product 6 + H2O => pmet_HMR_7566 | lysosome | - | HEXB or HEXD or HEXA | -
(No1) | 2.0032e-07 prot_P07686 [extracellular] + pmet_HMR_7566 [lysosome] => chondroitin sulfate E (GalNAc4,6diS-GlcA), degradation product 7 [lysosome] + N-acetylgalactosamine [lysosome] | several | - | HEXB | -
(No2) | 2.0032e-07 prot_Q8WVB3 [extracellular] + pmet_HMR_7566 [lysosome] => chondroitin sulfate E (GalNAc4,6diS-GlcA), degradation product 7 [lysosome] + N-acetylgalactosamine [lysosome] | several | - | HEXD | -
(No3) | 2.0032e-07 prot_P06865 [extracellular] + pmet_HMR_7566 [lysosome] => chondroitin sulfate E (GalNAc4,6diS-GlcA), degradation product 7 [lysosome] + N-acetylgalactosamine [lysosome] | several | - | HEXA | -
(No2) | 2.0966e-06 prot_Q12891 [extracellular] + pmet_HMR_7565 [lysosome] => chondroitin sulfate E (GalNAc4,6diS-GlcA), degradation product 6 [lysosome] + H+ [lysosome] + sulfate [lysosome] | several | - | HYAL2 | -
(No3) | 5.1824e-05 prot_P34059 [extracellular] + pmet_HMR_7565 [lysosome] => chondroitin sulfate E (GalNAc4,6diS-GlcA), degradation product 6 [lysosome] + H+ [lysosome] + sulfate [lysosome] | several | - | GALNS | -
(No4) | 1.9069e-06 prot_P16278 [extracellular] + pmet_HMR_7565 [lysosome] => chondroitin sulfate E (GalNAc4,6diS-GlcA), degradation product 6 [lysosome] + H+ [lysosome] + sulfate [lysosome] | several | - | GLB1 | -
(No5) | 2.0966e-06 prot_O43820 [extracellular] + pmet_HMR_7565 [lysosome] => chondroitin sulfate E (GalNAc4,6diS-GlcA), degradation product 6 [lysosome] + H+ [lysosome] + sulfate [lysosome] | several | - | HYAL3 | -
(No2) | 2.0032e-07 prot_Q8WVB3 [extracellular] + pmet_HMR_7561 [lysosome] => chondroitin sulfate E (GalNAc4,6diS-GlcA), degradation product 3 [lysosome] + N-acetylgalactosamine [lysosome] | several | - | HEXD | -
(No3) | 2.0032e-07 prot_P06865 [extracellular] + pmet_HMR_7561 [lysosome] => chondroitin sulfate E (GalNAc4,6diS-GlcA), degradation product 3 [lysosome] + N-acetylgalactosamine [lysosome] | several | - | HEXA | -
(arm) | chondroitin sulfate E (GalNAc4,6diS-GlcA), free chain + 3 H2O => pmet_HMR_7559 | lysosome | - | HEXB or HYAL2 or HEXD or HYAL3 or HEXA | -
(No1) | 2.0032e-07 prot_P07686 [extracellular] + pmet_HMR_7559 [lysosome] => chondroitin sulfate E (GalNAc4,6diS-GlcA), degradation product 3 [lysosome] + 2 H+ [lysosome] + N-acetylgalactosamine [lysosome] + 2 sulfate [lysosome] | several | - | HEXB | -
(No2) | 2.0966e-06 prot_Q12891 [extracellular] + pmet_HMR_7559 [lysosome] => chondroitin sulfate E (GalNAc4,6diS-GlcA), degradation product 3 [lysosome] + 2 H+ [lysosome] + N-acetylgalactosamine [lysosome] + 2 sulfate [lysosome] | several | - | HYAL2 | -
(No3) | 2.0032e-07 prot_Q8WVB3 [extracellular] + pmet_HMR_7559 [lysosome] => chondroitin sulfate E (GalNAc4,6diS-GlcA), degradation product 3 [lysosome] + 2 H+ [lysosome] + N-acetylgalactosamine [lysosome] + 2 sulfate [lysosome] | several | - | HEXD | -
(No4) | 2.0966e-06 prot_O43820 [extracellular] + pmet_HMR_7559 [lysosome] => chondroitin sulfate E (GalNAc4,6diS-GlcA), degradation product 3 [lysosome] + 2 H+ [lysosome] + N-acetylgalactosamine [lysosome] + 2 sulfate [lysosome] | several | - | HYAL3 | -
(No5) | 2.0032e-07 prot_P06865 [extracellular] + pmet_HMR_7559 [lysosome] => chondroitin sulfate E (GalNAc4,6diS-GlcA), degradation product 3 [lysosome] + 2 H+ [lysosome] + N-acetylgalactosamine [lysosome] + 2 sulfate [lysosome] | several | - | HEXA | -